Model Exported from COBRA Toolbox (Porthmeus/MeMoMe): (14) L-proline biosynthesis I
Organism: an organism or community that the file does not name
4 reactions.

1. ATP:L-glutamate 5-phosphotransferase (rxn00179), EC 2.7.2.11
   ATP + L-Glutamate ⇌ ADP + L-Glutamyl 5-phosphate  (cytosol)

2. L-Glutamate-5-semialdehyde:NADP+ 5-oxidoreductase (phosphorylationg) (rxn02373), EC 1.2.1.41
   NADPH + H+ + L-Glutamyl 5-phosphate → NADP + Phosphate + L-Glutamate5-semialdehyde  (cytosol)

3. L-glutamate 5-semialdehyde dehydratase (spontaneous) (rxn02374)
   L-Glutamate5-semialdehyde → H2O + H+ + 1-Pyrroline-5-carboxylate  (cytosol)
   Note: GF.2.7.8.8.cpd15533

4. L-Proline:NAD+ 5-oxidoreductase (rxn00929), EC 1.5.1.2
   NADH + 2 H+ + 1-Pyrroline-5-carboxylate → NAD + L-Proline  (cytosol)